CoA synthesis in Salmonella enterica subsp enterica serovar Newport str CVM 37978
Subsystem of AGORA2 Salmonella enterica subsp enterica serovar Newport str CVM 37978, a genome-scale metabolic model of Salmonella enterica subsp enterica serovar Newport str CVM 37978, version 2.01. It holds 13 reactions and 12 genes.

1. ATP:Pantothenate 4-Phosphotransferase (r0578), EC 2.7.1.33
   ATP + pantetheine <-> ADP + H+ + Pantetheine 4-phosphate  (cytosol)
   Genes: 858310.3.2009_7.peg
   MetaNetX MNXR5843

2. Phosphopantetheine Adenylyltransferase (Ec 2.7.7.3) (PTPAT)
   ATP + H+ + Pantetheine 4-phosphate -> Dephospho-CoA + Diphosphate  (cytosol)
   Genes: 858310.3.2384_15.peg
   MetaNetX MNXR4514

3. Dephospho Coenzyme A Kinase (DPCOAK), EC 2.7.1.24
   ATP + Dephospho-CoA -> ADP + CoA + H+  (cytosol)
   Genes: 858310.3.1692_12.peg
   Rhea 18248; KEGG R00130; MetaNetX MNXR97762

4. 2 dehydropantoate formaldehyde lyase 3 methyl 2 oxobutanoate forming (2DHPL)
   2-Dehydropantoate <-> 3-methyl-2-oxobutanoate + formaldehyde  (cytosol)
   Genes: SEEN978_RS33775
   MetaNetX MNXR7147

5. 3-methyl-2-oxobutanoate hydroxymethyltransferase (MOHMT), EC 2.1.2.11
   3-methyl-2-oxobutanoate + H2O + 5,10-Methylenetetrahydrofolate -> 2-Dehydropantoate + 5,6,7,8-Tetrahydrofolate  (cytosol)
   Genes: 858310.3.1644.peg
   MetaNetX MNXR3626

6. 2-dehydropantoate 2-reductase (DPR), EC 1.1.1.169
   2-Dehydropantoate + H+ + NADPH -> NADP+ + (R)-Pantoate  (cytosol)
   Genes: 858310.3.1326.peg or 858310.3.2710.peg

7. pantothenate synthase (PANTS), EC 6.3.2.1
   beta-alanine + ATP + (R)-Pantoate -> AMP + H+ + (R)-Pantothenate + Diphosphate  (cytosol)
   Genes: 858310.3.1645.peg
   MetaNetX MNXR4088

8. Pantothenate Kinase (PNTK), EC 2.7.1.33
   ATP + (R)-Pantothenate -> D-4-Phosphopantothenate + ADP + H+  (cytosol)
   Genes: 858310.3.2009_7.peg
   Rhea 16376; KEGG R03018; MetaNetX MNXR103050

9. Phosphopantothenate-Cysteine Ligase (PPNCL3), EC 6.3.2.-, 6.3.2.5
   D-4-Phosphopantothenate + ATP + L-cysteine -> N-((R)-4-Phosphopantothenoyl)-L-cysteine + AMP + H+ + Diphosphate  (cytosol)
   Genes: SEEN978_RS35645
   Rhea 25159; KEGG R04230; MetaNetX MNXR103120

10. Phosphopantothenoylcysteine Decarboxylase (PPCDC), EC 4.1.1.36
   N-((R)-4-Phosphopantothenoyl)-L-cysteine + H+ -> CO2 + Pantetheine 4-phosphate  (cytosol)
   Genes: 858310.3.2379.peg
   Rhea 16796; KEGG R03269; MetaNetX MNXR103098

11. (R)-4-Phosphopantothenate:L-Cysteine Ligase Ec:6.3.2.5 (r0671)
   D-4-Phosphopantothenate + CTP + L-cysteine -> N-((R)-4-Phosphopantothenoyl)-L-cysteine + CMP + H+ + Diphosphate  (cytosol)
   Genes: 858310.3.2379.peg
   MetaNetX MNXR4400

12. acyl-carrier protein synthase (ACPS1), EC 2.7.8.7
   apoprotein + CoA -> acyl carrier protein + H+ + adenosine 3,5-bismonophosphate(4-)  (cytosol)
   Genes: SEEN978_RS37220
   MetaNetX MNXR81542

13. [acyl-carrier-protein] phosphodiesterase (ACPpds), EC 3.1.4.14
   acyl carrier protein + H2O -> apoprotein + H+ + Pantetheine 4-phosphate  (cytosol)
   Genes: SEEN978_RS30635
   MetaNetX MNXR81549

Genes: SEEN978_RS33775, SEEN978_RS37220, SEEN978_RS30635, 858310.3.1692_12.peg, 858310.3.1326.peg, 858310.3.2710.peg, 858310.3.1644.peg, 858310.3.1645.peg, 858310.3.2009_7.peg, 858310.3.2379.peg, SEEN978_RS35645, 858310.3.2384_15.peg